Generated by homology with MetaCyc database (JunGeng/Microbiota-D3): L-isoleucine biosynthesis I (from threonine)
Organism: an organism or community that the file does not name
4 reactions and 7 genes.

1. 2-iminobutanoate deaminase (RXN-15123), EC 3.5.99.10
   2-iminobutanoate + H+ + H2O → 2-oxobutanoate + ammonium  (system)
   Genes: WP_022361138.1

2. (S)-2-aceto-2-hydroxybutanoate synthase;acetohydroxybutanoate synthase;pyruvate:2-oxobutanoate acetaldehydetransferase (decarboxylating) (ACETOOHBUTSYN-RXN), EC 2.2.1.6
   2-oxobutanoate + H+ + pyruvate → (S)-2-aceto-2-hydroxybutanoate + CO2  (system)
   Genes: WP_008116208.1 or WP_022360840.1 or WP_040893227.1

3. (R)-2,3-dihydroxy-3-methylpentanoate isomeroreductase;(R)-2,3-dihydroxy-3-methylpentanoate:NADP+ oxidoreductase (isomerizing) (ACETOOHBUTREDUCTOISOM-RXN), EC 1.1.1.86
   (S)-2-aceto-2-hydroxybutanoate + NADPH + H+ → (R)-2,3-dihydroxy-3-methylpentanoate + NADP+  (system)
   Genes: WP_008120079.1

4. 2,3-dihydroxy-3-methylvalerate hydro-lyase;(R)-2,3-dihydroxy-3-methylpentanoate dehydratase;dihydroxy-acid dehydratase (DIHYDROXYMETVALDEHYDRAT-RXN), EC 4.2.1.9
   (R)-2,3-dihydroxy-3-methylpentanoate → (S)-3-methyl-2-oxopentanoate + H2O  (system)
   Genes: WP_008117589.1 or WP_022360970.1